Transport in an organism or community that the file does not name (part 3 of 101)
Subsystem of modelKMX_PHO (edkerk/pcSecYeastSpecies), a genome-scale metabolic model of an organism or community that the file does not name. It holds 21476 reactions and 269 genes.
The model file names no subsystems; reactions are grouped by the subsystem or pathway that their identifiers have in BiGG, VMH, KEGG or MetaCyc, so a group may be only a fragment of its pathway.

- 3 H2O[endoplasmic reticulum] + KLMA_10350_G1M9 [endoplasmic reticulum] → 3 D-glucose[endoplasmic reticulum] + KLMA_10350_M9 [endoplasmic reticulum]. KLMA_10350_ERNG_FLIII_NG_Rot2p_complex ER Glycan trimming III, no gene assigned.
- 3 H2O[endoplasmic reticulum] + KLMA_10350_M9 [endoplasmic reticulum] → 3 D-mannose [endoplasmic reticulum] + KLMA_10350_M8 [endoplasmic reticulum]. KLMA_10350_ERNG_FLIV_NG_Mns1p_complex ER demanosylation I, no gene assigned.
- H2O[endoplasmic reticulum] + GTP [endoplasmic reticulum] + KLMA_10350_M8 [endoplasmic reticulum] → H+[endoplasmic reticulum] + GDP [endoplasmic reticulum] + phosphate [endoplasmic reticulum] + KLMA_10350_M8_COP_coated [endoplasmic reticulum]. KLMA_10350_M8_s_COPII_normal_ERGL1A_sec_Sec12p_Sar1p_Sec23p_Sec24p_Erv29p_Bet1p_Bos1p_complex Pre budding complex forming for soluble proteins, no gene assigned.
- KLMA_10350_M8_COP_coated [endoplasmic reticulum] → KLMA 10350 M8 COP coated [cytoplasm]. KLMA_10350_M8_COPII_common_ERGLA_Sec12p_Sar1p_Sec23p_Sec24p_Erv29p COPII formation, no gene assigned.
- H2O [cytoplasm] + GTP [cytoplasm] + KLMA 10350 M8 COP coated [cytoplasm] → H+ [cytoplasm] + phosphate [cytoplasm] + GDP [cytoplasm] + KLMA 10350 M8[Golgi] [Golgi]. KLMA_10350_M8_COPII_common_ERGLA_Ypt1p_Uso1p_bug1p_Bet3p_Bet5p_Trs20p_Trs23p_Trs31p_Trs33p COPII fusion, no gene assigned.
- 11 H2O[endoplasmic reticulum] + 11 ATP [endoplasmic reticulum] + KLMA_10350_M9 [endoplasmic reticulum] → 11 H+[endoplasmic reticulum] + 11 phosphate [endoplasmic reticulum] + 11 ADP [endoplasmic reticulum] + KLMA_10350_M9_misf [endoplasmic reticulum]. KLMA 10350 M9 ERAD misfold sec Kar2p complex, no gene assigned.
- 2 Glucose(3)Mannose(9)GlucoseNAc(2)-PP-dolichol [endoplasmic reticulum] + KLMA_10370_OG_M1 [endoplasmic reticulum] → 2 dolichyl phosphate[endoplasmic reticulum] + KLMA_10370_OG_M1_G3M9 [endoplasmic reticulum]. KLMA_10370_OG_M1_ERNG_NG_OSTC_complex ER N-glycosylation, no gene assigned.
- 2 H2O[endoplasmic reticulum] + KLMA_10370_OG_M1_G3M9 [endoplasmic reticulum] → 2 D-glucose[endoplasmic reticulum] + KLMA_10370_OG_M1_G2M9 [endoplasmic reticulum]. KLMA_10370_OG_M1_ERNG_FLI_NG_Cwh41p_complex ER Glycan trimming I, no gene assigned.
- 2 H2O[endoplasmic reticulum] + KLMA_10370_OG_M1_G2M9 [endoplasmic reticulum] → 2 D-glucose[endoplasmic reticulum] + KLMA_10370_OG_M1_G1M9 [endoplasmic reticulum]. KLMA_10370_OG_M1_ERNG_FLII_NG_Rot2p_complex ER Glycan trimming II, no gene assigned.
- 2 H2O[endoplasmic reticulum] + KLMA_10370_OG_M1_G1M9 [endoplasmic reticulum] → 2 D-glucose[endoplasmic reticulum] + KLMA_10370_OG_M1_M9 [endoplasmic reticulum]. KLMA_10370_OG_M1_ERNG_FLIII_NG_Rot2p_complex ER Glycan trimming III, no gene assigned.
- 2 H2O[endoplasmic reticulum] + KLMA_10370_OG_M1_M9 [endoplasmic reticulum] → 2 D-mannose [endoplasmic reticulum] + KLMA_10370_OG_M1_M8 [endoplasmic reticulum]. KLMA_10370_OG_M1_ERNG_FLIV_NG_Mns1p_complex ER demanosylation I, no gene assigned.
- H2O[endoplasmic reticulum] + GTP [endoplasmic reticulum] + KLMA_10370_OG_M1_M8 [endoplasmic reticulum] → H+[endoplasmic reticulum] + GDP [endoplasmic reticulum] + phosphate [endoplasmic reticulum] + KLMA_10370_OG_M1_M8_COP_coated [endoplasmic reticulum]. KLMA_10370_OG_M1_M8_COPII_TransM_ERGL1B_sec_Sec12p_Sar1p_Sec23p_Sec24p_Bet1p_Bos1p_complex Pre budding complex forming for soluble proteins, no gene assigned.
- KLMA_10370_OG_M1_M8_COP_coated [endoplasmic reticulum] → KLMA 10370 OG M1 M8 COP coated [cytoplasm]. KLMA_10370_OG_M1_M8_COPII_common_ERGLA_Sec12p_Sar1p_Sec23p_Sec24p_Erv29p COPII formation, no gene assigned.
- H2O [cytoplasm] + GTP [cytoplasm] + KLMA 10370 OG M1 M8 COP coated [cytoplasm] → H+ [cytoplasm] + phosphate [cytoplasm] + GDP [cytoplasm] + KLMA 10370 OG M1 M8[Golgi] [Golgi]. KLMA_10370_OG_M1_M8_COPII_common_ERGLA_Ypt1p_Uso1p_bug1p_Bet3p_Bet5p_Trs20p_Trs23p_Trs31p_Trs33p COPII fusion, no gene assigned.
- 11 H2O[endoplasmic reticulum] + 11 ATP [endoplasmic reticulum] + KLMA_10370_OG_M1_M9 [endoplasmic reticulum] → 11 H+[endoplasmic reticulum] + 11 phosphate [endoplasmic reticulum] + 11 ADP [endoplasmic reticulum] + KLMA_10370_OG_M1_M9_misf [endoplasmic reticulum]. KLMA 10370 OG M1 M9 ERAD misfold sec Kar2p complex, no gene assigned.
- 3 Glucose(3)Mannose(9)GlucoseNAc(2)-PP-dolichol [endoplasmic reticulum] + KLMA_10498 [endoplasmic reticulum] → 3 dolichyl phosphate[endoplasmic reticulum] + KLMA_10498_G3M9 [endoplasmic reticulum]. KLMA_10498_ERNG_NG_OSTC_complex ER N-glycosylation, no gene assigned.
- 3 H2O[endoplasmic reticulum] + KLMA_10498_G3M9 [endoplasmic reticulum] → 3 D-glucose[endoplasmic reticulum] + KLMA_10498_G2M9 [endoplasmic reticulum]. KLMA_10498_ERNG_FLI_NG_Cwh41p_complex ER Glycan trimming I, no gene assigned.
- 3 H2O[endoplasmic reticulum] + KLMA_10498_G2M9 [endoplasmic reticulum] → 3 D-glucose[endoplasmic reticulum] + KLMA_10498_G1M9 [endoplasmic reticulum]. KLMA_10498_ERNG_FLII_NG_Rot2p_complex ER Glycan trimming II, no gene assigned.
- 3 H2O[endoplasmic reticulum] + KLMA_10498_G1M9 [endoplasmic reticulum] → 3 D-glucose[endoplasmic reticulum] + KLMA_10498_M9 [endoplasmic reticulum]. KLMA_10498_ERNG_FLIII_NG_Rot2p_complex ER Glycan trimming III, no gene assigned.
- 3 H2O[endoplasmic reticulum] + KLMA_10498_M9 [endoplasmic reticulum] → 3 D-mannose [endoplasmic reticulum] + KLMA_10498_M8 [endoplasmic reticulum]. KLMA_10498_ERNG_FLIV_NG_Mns1p_complex ER demanosylation I, no gene assigned.
- H2O[endoplasmic reticulum] + GTP [endoplasmic reticulum] + KLMA_10498_M8 [endoplasmic reticulum] → H+[endoplasmic reticulum] + GDP [endoplasmic reticulum] + phosphate [endoplasmic reticulum] + KLMA_10498_M8_COP_coated [endoplasmic reticulum]. KLMA_10498_M8_COPII_TransM_ERGL1B_sec_Sec12p_Sar1p_Sec23p_Sec24p_Bet1p_Bos1p_complex Pre budding complex forming for soluble proteins, no gene assigned.
- KLMA_10498_M8_COP_coated [endoplasmic reticulum] → KLMA 10498 M8 COP coated [cytoplasm]. KLMA_10498_M8_COPII_common_ERGLA_Sec12p_Sar1p_Sec23p_Sec24p_Erv29p COPII formation, no gene assigned.
- H2O [cytoplasm] + GTP [cytoplasm] + KLMA 10498 M8 COP coated [cytoplasm] → H+ [cytoplasm] + phosphate [cytoplasm] + GDP [cytoplasm] + KLMA 10498 M8[Golgi] [Golgi]. KLMA_10498_M8_COPII_common_ERGLA_Ypt1p_Uso1p_bug1p_Bet3p_Bet5p_Trs20p_Trs23p_Trs31p_Trs33p COPII fusion, no gene assigned.
- 14 H2O[endoplasmic reticulum] + 14 ATP [endoplasmic reticulum] + KLMA_10498_M9 [endoplasmic reticulum] → 14 H+[endoplasmic reticulum] + 14 phosphate [endoplasmic reticulum] + 14 ADP [endoplasmic reticulum] + KLMA_10498_M9_misf [endoplasmic reticulum]. KLMA 10498 M9 ERAD misfold sec Kar2p complex, no gene assigned.
- Glucose(3)Mannose(9)GlucoseNAc(2)-PP-dolichol [endoplasmic reticulum] + KLMA_10508 [endoplasmic reticulum] → dolichyl phosphate[endoplasmic reticulum] + KLMA_10508_G3M9 [endoplasmic reticulum]. KLMA_10508_ERNG_NG_OSTC_complex ER N-glycosylation, no gene assigned.
- H2O[endoplasmic reticulum] + KLMA_10508_G3M9 [endoplasmic reticulum] → D-glucose[endoplasmic reticulum] + KLMA_10508_G2M9 [endoplasmic reticulum]. KLMA_10508_ERNG_FLI_NG_Cwh41p_complex ER Glycan trimming I, no gene assigned.
- H2O[endoplasmic reticulum] + KLMA_10508_G2M9 [endoplasmic reticulum] → D-glucose[endoplasmic reticulum] + KLMA_10508_G1M9 [endoplasmic reticulum]. KLMA_10508_ERNG_FLII_NG_Rot2p_complex ER Glycan trimming II, no gene assigned.
- H2O[endoplasmic reticulum] + KLMA_10508_G1M9 [endoplasmic reticulum] → D-glucose[endoplasmic reticulum] + KLMA_10508_M9 [endoplasmic reticulum]. KLMA_10508_ERNG_FLIII_NG_Rot2p_complex ER Glycan trimming III, no gene assigned.
- H2O[endoplasmic reticulum] + KLMA_10508_M9 [endoplasmic reticulum] → D-mannose [endoplasmic reticulum] + KLMA_10508_M8 [endoplasmic reticulum]. KLMA_10508_ERNG_FLIV_NG_Mns1p_complex ER demanosylation I, no gene assigned.
- H2O[endoplasmic reticulum] + GTP [endoplasmic reticulum] + KLMA_10508_M8 [endoplasmic reticulum] → H+[endoplasmic reticulum] + GDP [endoplasmic reticulum] + phosphate [endoplasmic reticulum] + KLMA_10508_M8_COP_coated [endoplasmic reticulum]. KLMA_10508_M8_s_COPII_normal_ERGL1A_sec_Sec12p_Sar1p_Sec23p_Sec24p_Erv29p_Bet1p_Bos1p_complex Pre budding complex forming for soluble proteins, no gene assigned.
- KLMA_10508_M8_COP_coated [endoplasmic reticulum] → KLMA 10508 M8 COP coated [cytoplasm]. KLMA_10508_M8_COPII_common_ERGLA_Sec12p_Sar1p_Sec23p_Sec24p_Erv29p COPII formation, no gene assigned.
- H2O [cytoplasm] + GTP [cytoplasm] + KLMA 10508 M8 COP coated [cytoplasm] → H+ [cytoplasm] + phosphate [cytoplasm] + GDP [cytoplasm] + KLMA 10508 M8[Golgi] [Golgi]. KLMA_10508_M8_COPII_common_ERGLA_Ypt1p_Uso1p_bug1p_Bet3p_Bet5p_Trs20p_Trs23p_Trs31p_Trs33p COPII fusion, no gene assigned.
- 15 H2O[endoplasmic reticulum] + 15 ATP [endoplasmic reticulum] + KLMA_10508_M9 [endoplasmic reticulum] → 15 H+[endoplasmic reticulum] + 15 phosphate [endoplasmic reticulum] + 15 ADP [endoplasmic reticulum] + KLMA_10508_M9_misf [endoplasmic reticulum]. KLMA 10508 M9 ERAD misfold sec Kar2p complex, no gene assigned.
- Glucose(3)Mannose(9)GlucoseNAc(2)-PP-dolichol [endoplasmic reticulum] + KLMA_10516 [endoplasmic reticulum] → dolichyl phosphate[endoplasmic reticulum] + KLMA_10516_G3M9 [endoplasmic reticulum]. KLMA_10516_ERNG_NG_OSTC_complex ER N-glycosylation, no gene assigned.
- H2O[endoplasmic reticulum] + KLMA_10516_G3M9 [endoplasmic reticulum] → D-glucose[endoplasmic reticulum] + KLMA_10516_G2M9 [endoplasmic reticulum]. KLMA_10516_ERNG_FLI_NG_Cwh41p_complex ER Glycan trimming I, no gene assigned.
- H2O[endoplasmic reticulum] + KLMA_10516_G2M9 [endoplasmic reticulum] → D-glucose[endoplasmic reticulum] + KLMA_10516_G1M9 [endoplasmic reticulum]. KLMA_10516_ERNG_FLII_NG_Rot2p_complex ER Glycan trimming II, no gene assigned.
- H2O[endoplasmic reticulum] + KLMA_10516_G1M9 [endoplasmic reticulum] → D-glucose[endoplasmic reticulum] + KLMA_10516_M9 [endoplasmic reticulum]. KLMA_10516_ERNG_FLIII_NG_Rot2p_complex ER Glycan trimming III, no gene assigned.
- H2O[endoplasmic reticulum] + KLMA_10516_M9 [endoplasmic reticulum] → D-mannose [endoplasmic reticulum] + KLMA_10516_M8 [endoplasmic reticulum]. KLMA_10516_ERNG_FLIV_NG_Mns1p_complex ER demanosylation I, no gene assigned.
- H2O[endoplasmic reticulum] + GTP [endoplasmic reticulum] + KLMA_10516_M8 [endoplasmic reticulum] → H+[endoplasmic reticulum] + GDP [endoplasmic reticulum] + phosphate [endoplasmic reticulum] + KLMA_10516_M8_COP_coated [endoplasmic reticulum]. KLMA_10516_M8_s_COPII_normal_ERGL1A_sec_Sec12p_Sar1p_Sec23p_Sec24p_Erv29p_Bet1p_Bos1p_complex Pre budding complex forming for soluble proteins, no gene assigned.
- KLMA_10516_M8_COP_coated [endoplasmic reticulum] → KLMA 10516 M8 COP coated [cytoplasm]. KLMA_10516_M8_COPII_common_ERGLA_Sec12p_Sar1p_Sec23p_Sec24p_Erv29p COPII formation, no gene assigned.
- H2O [cytoplasm] + GTP [cytoplasm] + KLMA 10516 M8 COP coated [cytoplasm] → H+ [cytoplasm] + phosphate [cytoplasm] + GDP [cytoplasm] + KLMA 10516 M8[Golgi] [Golgi]. KLMA_10516_M8_COPII_common_ERGLA_Ypt1p_Uso1p_bug1p_Bet3p_Bet5p_Trs20p_Trs23p_Trs31p_Trs33p COPII fusion, no gene assigned.
- 10 H2O[endoplasmic reticulum] + 10 ATP [endoplasmic reticulum] + KLMA_10516_M9 [endoplasmic reticulum] → 10 H+[endoplasmic reticulum] + 10 phosphate [endoplasmic reticulum] + 10 ADP [endoplasmic reticulum] + KLMA_10516_M9_misf [endoplasmic reticulum]. KLMA 10516 M9 ERAD misfold sec Kar2p complex, no gene assigned.
- 12 Glucose(3)Mannose(9)GlucoseNAc(2)-PP-dolichol [endoplasmic reticulum] + KLMA_10518_OG_M1 [endoplasmic reticulum] → 12 dolichyl phosphate[endoplasmic reticulum] + KLMA_10518_OG_M1_G3M9 [endoplasmic reticulum]. KLMA_10518_OG_M1_ERNG_NG_OSTC_complex ER N-glycosylation, no gene assigned.
- 12 H2O[endoplasmic reticulum] + KLMA_10518_OG_M1_G3M9 [endoplasmic reticulum] → 12 D-glucose[endoplasmic reticulum] + KLMA_10518_OG_M1_G2M9 [endoplasmic reticulum]. KLMA_10518_OG_M1_ERNG_FLI_NG_Cwh41p_complex ER Glycan trimming I, no gene assigned.
- 12 H2O[endoplasmic reticulum] + KLMA_10518_OG_M1_G2M9 [endoplasmic reticulum] → 12 D-glucose[endoplasmic reticulum] + KLMA_10518_OG_M1_G1M9 [endoplasmic reticulum]. KLMA_10518_OG_M1_ERNG_FLII_NG_Rot2p_complex ER Glycan trimming II, no gene assigned.
- 12 H2O[endoplasmic reticulum] + KLMA_10518_OG_M1_G1M9 [endoplasmic reticulum] → 12 D-glucose[endoplasmic reticulum] + KLMA_10518_OG_M1_M9 [endoplasmic reticulum]. KLMA_10518_OG_M1_ERNG_FLIII_NG_Rot2p_complex ER Glycan trimming III, no gene assigned.
- 12 H2O[endoplasmic reticulum] + KLMA_10518_OG_M1_M9 [endoplasmic reticulum] → 12 D-mannose [endoplasmic reticulum] + KLMA_10518_OG_M1_M8 [endoplasmic reticulum]. KLMA_10518_OG_M1_ERNG_FLIV_NG_Mns1p_complex ER demanosylation I, no gene assigned.
- H2O[endoplasmic reticulum] + GTP [endoplasmic reticulum] + KLMA_10518_OG_M1_M8 [endoplasmic reticulum] → H+[endoplasmic reticulum] + GDP [endoplasmic reticulum] + phosphate [endoplasmic reticulum] + KLMA_10518_OG_M1_M8_COP_coated [endoplasmic reticulum]. KLMA_10518_OG_M1_M8_s_COPII_normal_ERGL1A_sec_Sec12p_Sar1p_Sec23p_Sec24p_Erv29p_Bet1p_Bos1p_complex Pre budding complex forming for soluble proteins, no gene assigned.
- KLMA_10518_OG_M1_M8_COP_coated [endoplasmic reticulum] → KLMA 10518 OG M1 M8 COP coated [cytoplasm]. KLMA_10518_OG_M1_M8_COPII_common_ERGLA_Sec12p_Sar1p_Sec23p_Sec24p_Erv29p COPII formation, no gene assigned.
- H2O [cytoplasm] + GTP [cytoplasm] + KLMA 10518 OG M1 M8 COP coated [cytoplasm] → H+ [cytoplasm] + phosphate [cytoplasm] + GDP [cytoplasm] + KLMA 10518 OG M1 M8[Golgi] [Golgi]. KLMA_10518_OG_M1_M8_COPII_common_ERGLA_Ypt1p_Uso1p_bug1p_Bet3p_Bet5p_Trs20p_Trs23p_Trs31p_Trs33p COPII fusion, no gene assigned.
- 14 H2O[endoplasmic reticulum] + 14 ATP [endoplasmic reticulum] + KLMA_10518_OG_M1_M9 [endoplasmic reticulum] → 14 H+[endoplasmic reticulum] + 14 phosphate [endoplasmic reticulum] + 14 ADP [endoplasmic reticulum] + KLMA_10518_OG_M1_M9_misf [endoplasmic reticulum]. KLMA 10518 OG M1 M9 ERAD misfold sec Kar2p complex, no gene assigned.
- Glucose(3)Mannose(9)GlucoseNAc(2)-PP-dolichol [endoplasmic reticulum] + KLMA_10527_OG_M1 [endoplasmic reticulum] → dolichyl phosphate[endoplasmic reticulum] + KLMA_10527_OG_M1_G3M9 [endoplasmic reticulum]. KLMA_10527_OG_M1_ERNG_NG_OSTC_complex ER N-glycosylation, no gene assigned.
- H2O[endoplasmic reticulum] + KLMA_10527_OG_M1_G3M9 [endoplasmic reticulum] → D-glucose[endoplasmic reticulum] + KLMA_10527_OG_M1_G2M9 [endoplasmic reticulum]. KLMA_10527_OG_M1_ERNG_FLI_NG_Cwh41p_complex ER Glycan trimming I, no gene assigned.
- H2O[endoplasmic reticulum] + KLMA_10527_OG_M1_G2M9 [endoplasmic reticulum] → D-glucose[endoplasmic reticulum] + KLMA_10527_OG_M1_G1M9 [endoplasmic reticulum]. KLMA_10527_OG_M1_ERNG_FLII_NG_Rot2p_complex ER Glycan trimming II, no gene assigned.
- H2O[endoplasmic reticulum] + KLMA_10527_OG_M1_G1M9 [endoplasmic reticulum] → D-glucose[endoplasmic reticulum] + KLMA_10527_OG_M1_M9 [endoplasmic reticulum]. KLMA_10527_OG_M1_ERNG_FLIII_NG_Rot2p_complex ER Glycan trimming III, no gene assigned.
- H2O[endoplasmic reticulum] + KLMA_10527_OG_M1_M9 [endoplasmic reticulum] → D-mannose [endoplasmic reticulum] + KLMA_10527_OG_M1_M8 [endoplasmic reticulum]. KLMA_10527_OG_M1_ERNG_FLIV_NG_Mns1p_complex ER demanosylation I, no gene assigned.
- H2O[endoplasmic reticulum] + GTP [endoplasmic reticulum] + KLMA_10527_OG_M1_M8 [endoplasmic reticulum] → H+[endoplasmic reticulum] + GDP [endoplasmic reticulum] + phosphate [endoplasmic reticulum] + KLMA_10527_OG_M1_M8_COP_coated [endoplasmic reticulum]. KLMA_10527_OG_M1_M8_COPII_TransM_ERGL1B_sec_Sec12p_Sar1p_Sec23p_Sec24p_Bet1p_Bos1p_complex Pre budding complex forming for soluble proteins, no gene assigned.
- KLMA_10527_OG_M1_M8_COP_coated [endoplasmic reticulum] → KLMA 10527 OG M1 M8 COP coated [cytoplasm]. KLMA_10527_OG_M1_M8_COPII_common_ERGLA_Sec12p_Sar1p_Sec23p_Sec24p_Erv29p COPII formation, no gene assigned.
- H2O [cytoplasm] + GTP [cytoplasm] + KLMA 10527 OG M1 M8 COP coated [cytoplasm] → H+ [cytoplasm] + phosphate [cytoplasm] + GDP [cytoplasm] + KLMA 10527 OG M1 M8[Golgi] [Golgi]. KLMA_10527_OG_M1_M8_COPII_common_ERGLA_Ypt1p_Uso1p_bug1p_Bet3p_Bet5p_Trs20p_Trs23p_Trs31p_Trs33p COPII fusion, no gene assigned.
- 9 H2O[endoplasmic reticulum] + 9 ATP [endoplasmic reticulum] + KLMA_10527_OG_M1_M9 [endoplasmic reticulum] → 9 H+[endoplasmic reticulum] + 9 phosphate [endoplasmic reticulum] + 9 ADP [endoplasmic reticulum] + KLMA_10527_OG_M1_M9_misf [endoplasmic reticulum]. KLMA 10527 OG M1 M9 ERAD misfold sec Kar2p complex, no gene assigned.
- Glucose(3)Mannose(9)GlucoseNAc(2)-PP-dolichol [endoplasmic reticulum] + KLMA_10545 [endoplasmic reticulum] → dolichyl phosphate[endoplasmic reticulum] + KLMA_10545_G3M9 [endoplasmic reticulum]. KLMA_10545_ERNG_NG_OSTC_complex ER N-glycosylation, no gene assigned.
- H2O[endoplasmic reticulum] + KLMA_10545_G3M9 [endoplasmic reticulum] → D-glucose[endoplasmic reticulum] + KLMA_10545_G2M9 [endoplasmic reticulum]. KLMA_10545_ERNG_FLI_NG_Cwh41p_complex ER Glycan trimming I, no gene assigned.
- H2O[endoplasmic reticulum] + KLMA_10545_G2M9 [endoplasmic reticulum] → D-glucose[endoplasmic reticulum] + KLMA_10545_G1M9 [endoplasmic reticulum]. KLMA_10545_ERNG_FLII_NG_Rot2p_complex ER Glycan trimming II, no gene assigned.
- H2O[endoplasmic reticulum] + KLMA_10545_G1M9 [endoplasmic reticulum] → D-glucose[endoplasmic reticulum] + KLMA_10545_M9 [endoplasmic reticulum]. KLMA_10545_ERNG_FLIII_NG_Rot2p_complex ER Glycan trimming III, no gene assigned.
- H2O[endoplasmic reticulum] + KLMA_10545_M9 [endoplasmic reticulum] → D-mannose [endoplasmic reticulum] + KLMA_10545_M8 [endoplasmic reticulum]. KLMA_10545_ERNG_FLIV_NG_Mns1p_complex ER demanosylation I, no gene assigned.
- H2O[endoplasmic reticulum] + GTP [endoplasmic reticulum] + KLMA_10545_M8 [endoplasmic reticulum] → H+[endoplasmic reticulum] + GDP [endoplasmic reticulum] + phosphate [endoplasmic reticulum] + KLMA_10545_M8_COP_coated [endoplasmic reticulum]. KLMA_10545_M8_COPII_TransM_ERGL1B_sec_Sec12p_Sar1p_Sec23p_Sec24p_Bet1p_Bos1p_complex Pre budding complex forming for soluble proteins, no gene assigned.
- KLMA_10545_M8_COP_coated [endoplasmic reticulum] → KLMA 10545 M8 COP coated [cytoplasm]. KLMA_10545_M8_COPII_common_ERGLA_Sec12p_Sar1p_Sec23p_Sec24p_Erv29p COPII formation, no gene assigned.
- H2O [cytoplasm] + GTP [cytoplasm] + KLMA 10545 M8 COP coated [cytoplasm] → H+ [cytoplasm] + phosphate [cytoplasm] + GDP [cytoplasm] + KLMA 10545 M8[Golgi] [Golgi]. KLMA_10545_M8_COPII_common_ERGLA_Ypt1p_Uso1p_bug1p_Bet3p_Bet5p_Trs20p_Trs23p_Trs31p_Trs33p COPII fusion, no gene assigned.
- 14 H2O[endoplasmic reticulum] + 14 ATP [endoplasmic reticulum] + KLMA_10545_M9 [endoplasmic reticulum] → 14 H+[endoplasmic reticulum] + 14 phosphate [endoplasmic reticulum] + 14 ADP [endoplasmic reticulum] + KLMA_10545_M9_misf [endoplasmic reticulum]. KLMA 10545 M9 ERAD misfold sec Kar2p complex, no gene assigned.
- 2 Glucose(3)Mannose(9)GlucoseNAc(2)-PP-dolichol [endoplasmic reticulum] + KLMA_10546 [endoplasmic reticulum] → 2 dolichyl phosphate[endoplasmic reticulum] + KLMA_10546_G3M9 [endoplasmic reticulum]. KLMA_10546_ERNG_NG_OSTC_complex ER N-glycosylation, no gene assigned.
- 2 H2O[endoplasmic reticulum] + KLMA_10546_G3M9 [endoplasmic reticulum] → 2 D-glucose[endoplasmic reticulum] + KLMA_10546_G2M9 [endoplasmic reticulum]. KLMA_10546_ERNG_FLI_NG_Cwh41p_complex ER Glycan trimming I, no gene assigned.
- 2 H2O[endoplasmic reticulum] + KLMA_10546_G2M9 [endoplasmic reticulum] → 2 D-glucose[endoplasmic reticulum] + KLMA_10546_G1M9 [endoplasmic reticulum]. KLMA_10546_ERNG_FLII_NG_Rot2p_complex ER Glycan trimming II, no gene assigned.
- 2 H2O[endoplasmic reticulum] + KLMA_10546_G1M9 [endoplasmic reticulum] → 2 D-glucose[endoplasmic reticulum] + KLMA_10546_M9 [endoplasmic reticulum]. KLMA_10546_ERNG_FLIII_NG_Rot2p_complex ER Glycan trimming III, no gene assigned.
- 2 H2O[endoplasmic reticulum] + KLMA_10546_M9 [endoplasmic reticulum] → 2 D-mannose [endoplasmic reticulum] + KLMA_10546_M8 [endoplasmic reticulum]. KLMA_10546_ERNG_FLIV_NG_Mns1p_complex ER demanosylation I, no gene assigned.
- H2O[endoplasmic reticulum] + GTP [endoplasmic reticulum] + KLMA_10546_M8 [endoplasmic reticulum] → H+[endoplasmic reticulum] + GDP [endoplasmic reticulum] + phosphate [endoplasmic reticulum] + KLMA_10546_M8_COP_coated [endoplasmic reticulum]. KLMA_10546_M8_COPII_TransM_ERGL1B_sec_Sec12p_Sar1p_Sec23p_Sec24p_Bet1p_Bos1p_complex Pre budding complex forming for soluble proteins, no gene assigned.
- KLMA_10546_M8_COP_coated [endoplasmic reticulum] → KLMA 10546 M8 COP coated [cytoplasm]. KLMA_10546_M8_COPII_common_ERGLA_Sec12p_Sar1p_Sec23p_Sec24p_Erv29p COPII formation, no gene assigned.
- H2O [cytoplasm] + GTP [cytoplasm] + KLMA 10546 M8 COP coated [cytoplasm] → H+ [cytoplasm] + phosphate [cytoplasm] + GDP [cytoplasm] + KLMA 10546 M8[Golgi] [Golgi]. KLMA_10546_M8_COPII_common_ERGLA_Ypt1p_Uso1p_bug1p_Bet3p_Bet5p_Trs20p_Trs23p_Trs31p_Trs33p COPII fusion, no gene assigned.
- 14 H2O[endoplasmic reticulum] + 14 ATP [endoplasmic reticulum] + KLMA_10546_M9 [endoplasmic reticulum] → 14 H+[endoplasmic reticulum] + 14 phosphate [endoplasmic reticulum] + 14 ADP [endoplasmic reticulum] + KLMA_10546_M9_misf [endoplasmic reticulum]. KLMA 10546 M9 ERAD misfold sec Kar2p complex, no gene assigned.
- Glucose(3)Mannose(9)GlucoseNAc(2)-PP-dolichol [endoplasmic reticulum] + KLMA_10547_OG_M1 [endoplasmic reticulum] → dolichyl phosphate[endoplasmic reticulum] + KLMA_10547_OG_M1_G3M9 [endoplasmic reticulum]. KLMA_10547_OG_M1_ERNG_NG_OSTC_complex ER N-glycosylation, no gene assigned.
- H2O[endoplasmic reticulum] + KLMA_10547_OG_M1_G3M9 [endoplasmic reticulum] → D-glucose[endoplasmic reticulum] + KLMA_10547_OG_M1_G2M9 [endoplasmic reticulum]. KLMA_10547_OG_M1_ERNG_FLI_NG_Cwh41p_complex ER Glycan trimming I, no gene assigned.
- H2O[endoplasmic reticulum] + KLMA_10547_OG_M1_G2M9 [endoplasmic reticulum] → D-glucose[endoplasmic reticulum] + KLMA_10547_OG_M1_G1M9 [endoplasmic reticulum]. KLMA_10547_OG_M1_ERNG_FLII_NG_Rot2p_complex ER Glycan trimming II, no gene assigned.
- H2O[endoplasmic reticulum] + KLMA_10547_OG_M1_G1M9 [endoplasmic reticulum] → D-glucose[endoplasmic reticulum] + KLMA_10547_OG_M1_M9 [endoplasmic reticulum]. KLMA_10547_OG_M1_ERNG_FLIII_NG_Rot2p_complex ER Glycan trimming III, no gene assigned.
- H2O[endoplasmic reticulum] + KLMA_10547_OG_M1_M9 [endoplasmic reticulum] → D-mannose [endoplasmic reticulum] + KLMA_10547_OG_M1_M8 [endoplasmic reticulum]. KLMA_10547_OG_M1_ERNG_FLIV_NG_Mns1p_complex ER demanosylation I, no gene assigned.
- H2O[endoplasmic reticulum] + GTP [endoplasmic reticulum] + KLMA_10547_OG_M1_M8 [endoplasmic reticulum] → H+[endoplasmic reticulum] + GDP [endoplasmic reticulum] + phosphate [endoplasmic reticulum] + KLMA_10547_OG_M1_M8_COP_coated [endoplasmic reticulum]. KLMA_10547_OG_M1_M8_COPII_TransM_ERGL1B_sec_Sec12p_Sar1p_Sec23p_Sec24p_Bet1p_Bos1p_complex Pre budding complex forming for soluble proteins, no gene assigned.
- KLMA_10547_OG_M1_M8_COP_coated [endoplasmic reticulum] → KLMA 10547 OG M1 M8 COP coated [cytoplasm]. KLMA_10547_OG_M1_M8_COPII_common_ERGLA_Sec12p_Sar1p_Sec23p_Sec24p_Erv29p COPII formation, no gene assigned.
- H2O [cytoplasm] + GTP [cytoplasm] + KLMA 10547 OG M1 M8 COP coated [cytoplasm] → H+ [cytoplasm] + phosphate [cytoplasm] + GDP [cytoplasm] + KLMA 10547 OG M1 M8[Golgi] [Golgi]. KLMA_10547_OG_M1_M8_COPII_common_ERGLA_Ypt1p_Uso1p_bug1p_Bet3p_Bet5p_Trs20p_Trs23p_Trs31p_Trs33p COPII fusion, no gene assigned.
- 14 H2O[endoplasmic reticulum] + 14 ATP [endoplasmic reticulum] + KLMA_10547_OG_M1_M9 [endoplasmic reticulum] → 14 H+[endoplasmic reticulum] + 14 phosphate [endoplasmic reticulum] + 14 ADP [endoplasmic reticulum] + KLMA_10547_OG_M1_M9_misf [endoplasmic reticulum]. KLMA 10547 OG M1 M9 ERAD misfold sec Kar2p complex, no gene assigned.
- 5 Glucose(3)Mannose(9)GlucoseNAc(2)-PP-dolichol [endoplasmic reticulum] + KLMA_10559_OG_M1 [endoplasmic reticulum] → 5 dolichyl phosphate[endoplasmic reticulum] + KLMA_10559_OG_M1_G3M9 [endoplasmic reticulum]. KLMA_10559_OG_M1_ERNG_NG_OSTC_complex ER N-glycosylation, no gene assigned.
- 5 H2O[endoplasmic reticulum] + KLMA_10559_OG_M1_G3M9 [endoplasmic reticulum] → 5 D-glucose[endoplasmic reticulum] + KLMA_10559_OG_M1_G2M9 [endoplasmic reticulum]. KLMA_10559_OG_M1_ERNG_FLI_NG_Cwh41p_complex ER Glycan trimming I, no gene assigned.
- 5 H2O[endoplasmic reticulum] + KLMA_10559_OG_M1_G2M9 [endoplasmic reticulum] → 5 D-glucose[endoplasmic reticulum] + KLMA_10559_OG_M1_G1M9 [endoplasmic reticulum]. KLMA_10559_OG_M1_ERNG_FLII_NG_Rot2p_complex ER Glycan trimming II, no gene assigned.
- 5 H2O[endoplasmic reticulum] + KLMA_10559_OG_M1_G1M9 [endoplasmic reticulum] → 5 D-glucose[endoplasmic reticulum] + KLMA_10559_OG_M1_M9 [endoplasmic reticulum]. KLMA_10559_OG_M1_ERNG_FLIII_NG_Rot2p_complex ER Glycan trimming III, no gene assigned.
- 5 H2O[endoplasmic reticulum] + KLMA_10559_OG_M1_M9 [endoplasmic reticulum] → 5 D-mannose [endoplasmic reticulum] + KLMA_10559_OG_M1_M8 [endoplasmic reticulum]. KLMA_10559_OG_M1_ERNG_FLIV_NG_Mns1p_complex ER demanosylation I, no gene assigned.
- H2O[endoplasmic reticulum] + GTP [endoplasmic reticulum] + KLMA_10559_OG_M1_M8 [endoplasmic reticulum] → H+[endoplasmic reticulum] + GDP [endoplasmic reticulum] + phosphate [endoplasmic reticulum] + KLMA_10559_OG_M1_M8_COP_coated [endoplasmic reticulum]. KLMA_10559_OG_M1_M8_COPII_TransM_ERGL1B_sec_Sec12p_Sar1p_Sec23p_Sec24p_Bet1p_Bos1p_complex Pre budding complex forming for soluble proteins, no gene assigned.
- KLMA_10559_OG_M1_M8_COP_coated [endoplasmic reticulum] → KLMA 10559 OG M1 M8 COP coated [cytoplasm]. KLMA_10559_OG_M1_M8_COPII_common_ERGLA_Sec12p_Sar1p_Sec23p_Sec24p_Erv29p COPII formation, no gene assigned.
- H2O [cytoplasm] + GTP [cytoplasm] + KLMA 10559 OG M1 M8 COP coated [cytoplasm] → H+ [cytoplasm] + phosphate [cytoplasm] + GDP [cytoplasm] + KLMA 10559 OG M1 M8[Golgi] [Golgi]. KLMA_10559_OG_M1_M8_COPII_common_ERGLA_Ypt1p_Uso1p_bug1p_Bet3p_Bet5p_Trs20p_Trs23p_Trs31p_Trs33p COPII fusion, no gene assigned.
- 16 H2O[endoplasmic reticulum] + 16 ATP [endoplasmic reticulum] + KLMA_10559_OG_M1_M9 [endoplasmic reticulum] → 16 H+[endoplasmic reticulum] + 16 phosphate [endoplasmic reticulum] + 16 ADP [endoplasmic reticulum] + KLMA_10559_OG_M1_M9_misf [endoplasmic reticulum]. KLMA 10559 OG M1 M9 ERAD misfold sec Kar2p complex, no gene assigned.
- 3 Glucose(3)Mannose(9)GlucoseNAc(2)-PP-dolichol [endoplasmic reticulum] + KLMA_10599_OG_M1 [endoplasmic reticulum] → 3 dolichyl phosphate[endoplasmic reticulum] + KLMA_10599_OG_M1_G3M9 [endoplasmic reticulum]. KLMA_10599_OG_M1_ERNG_NG_OSTC_complex ER N-glycosylation, no gene assigned.
- 3 H2O[endoplasmic reticulum] + KLMA_10599_OG_M1_G3M9 [endoplasmic reticulum] → 3 D-glucose[endoplasmic reticulum] + KLMA_10599_OG_M1_G2M9 [endoplasmic reticulum]. KLMA_10599_OG_M1_ERNG_FLI_NG_Cwh41p_complex ER Glycan trimming I, no gene assigned.
- 3 H2O[endoplasmic reticulum] + KLMA_10599_OG_M1_G2M9 [endoplasmic reticulum] → 3 D-glucose[endoplasmic reticulum] + KLMA_10599_OG_M1_G1M9 [endoplasmic reticulum]. KLMA_10599_OG_M1_ERNG_FLII_NG_Rot2p_complex ER Glycan trimming II, no gene assigned.
- 3 H2O[endoplasmic reticulum] + KLMA_10599_OG_M1_G1M9 [endoplasmic reticulum] → 3 D-glucose[endoplasmic reticulum] + KLMA_10599_OG_M1_M9 [endoplasmic reticulum]. KLMA_10599_OG_M1_ERNG_FLIII_NG_Rot2p_complex ER Glycan trimming III, no gene assigned.
- 3 H2O[endoplasmic reticulum] + KLMA_10599_OG_M1_M9 [endoplasmic reticulum] → 3 D-mannose [endoplasmic reticulum] + KLMA_10599_OG_M1_M8 [endoplasmic reticulum]. KLMA_10599_OG_M1_ERNG_FLIV_NG_Mns1p_complex ER demanosylation I, no gene assigned.
- H2O[endoplasmic reticulum] + GTP [endoplasmic reticulum] + KLMA_10599_OG_M1_M8 [endoplasmic reticulum] → H+[endoplasmic reticulum] + GDP [endoplasmic reticulum] + phosphate [endoplasmic reticulum] + KLMA_10599_OG_M1_M8_COP_coated [endoplasmic reticulum]. KLMA_10599_OG_M1_M8_COPII_TransM_ERGL1B_sec_Sec12p_Sar1p_Sec23p_Sec24p_Bet1p_Bos1p_complex Pre budding complex forming for soluble proteins, no gene assigned.
- KLMA_10599_OG_M1_M8_COP_coated [endoplasmic reticulum] → KLMA 10599 OG M1 M8 COP coated [cytoplasm]. KLMA_10599_OG_M1_M8_COPII_common_ERGLA_Sec12p_Sar1p_Sec23p_Sec24p_Erv29p COPII formation, no gene assigned.
- H2O [cytoplasm] + GTP [cytoplasm] + KLMA 10599 OG M1 M8 COP coated [cytoplasm] → H+ [cytoplasm] + phosphate [cytoplasm] + GDP [cytoplasm] + KLMA 10599 OG M1 M8[Golgi] [Golgi]. KLMA_10599_OG_M1_M8_COPII_common_ERGLA_Ypt1p_Uso1p_bug1p_Bet3p_Bet5p_Trs20p_Trs23p_Trs31p_Trs33p COPII fusion, no gene assigned.
- 14 H2O[endoplasmic reticulum] + 14 ATP [endoplasmic reticulum] + KLMA_10599_OG_M1_M9 [endoplasmic reticulum] → 14 H+[endoplasmic reticulum] + 14 phosphate [endoplasmic reticulum] + 14 ADP [endoplasmic reticulum] + KLMA_10599_OG_M1_M9_misf [endoplasmic reticulum]. KLMA 10599 OG M1 M9 ERAD misfold sec Kar2p complex, no gene assigned.
- 3 Glucose(3)Mannose(9)GlucoseNAc(2)-PP-dolichol [endoplasmic reticulum] + KLMA_10635 [endoplasmic reticulum] → 3 dolichyl phosphate[endoplasmic reticulum] + KLMA_10635_G3M9 [endoplasmic reticulum]. KLMA_10635_ERNG_NG_OSTC_complex ER N-glycosylation, no gene assigned.
- 3 H2O[endoplasmic reticulum] + KLMA_10635_G3M9 [endoplasmic reticulum] → 3 D-glucose[endoplasmic reticulum] + KLMA_10635_G2M9 [endoplasmic reticulum]. KLMA_10635_ERNG_FLI_NG_Cwh41p_complex ER Glycan trimming I, no gene assigned.
- 3 H2O[endoplasmic reticulum] + KLMA_10635_G2M9 [endoplasmic reticulum] → 3 D-glucose[endoplasmic reticulum] + KLMA_10635_G1M9 [endoplasmic reticulum]. KLMA_10635_ERNG_FLII_NG_Rot2p_complex ER Glycan trimming II, no gene assigned.
- 3 H2O[endoplasmic reticulum] + KLMA_10635_G1M9 [endoplasmic reticulum] → 3 D-glucose[endoplasmic reticulum] + KLMA_10635_M9 [endoplasmic reticulum]. KLMA_10635_ERNG_FLIII_NG_Rot2p_complex ER Glycan trimming III, no gene assigned.
- 3 H2O[endoplasmic reticulum] + KLMA_10635_M9 [endoplasmic reticulum] → 3 D-mannose [endoplasmic reticulum] + KLMA_10635_M8 [endoplasmic reticulum]. KLMA_10635_ERNG_FLIV_NG_Mns1p_complex ER demanosylation I, no gene assigned.
- H2O[endoplasmic reticulum] + GTP [endoplasmic reticulum] + KLMA_10635_M8 [endoplasmic reticulum] → H+[endoplasmic reticulum] + GDP [endoplasmic reticulum] + phosphate [endoplasmic reticulum] + KLMA_10635_M8_COP_coated [endoplasmic reticulum]. KLMA_10635_M8_COPII_TransM_ERGL1B_sec_Sec12p_Sar1p_Sec23p_Sec24p_Bet1p_Bos1p_complex Pre budding complex forming for soluble proteins, no gene assigned.
- KLMA_10635_M8_COP_coated [endoplasmic reticulum] → KLMA 10635 M8 COP coated [cytoplasm]. KLMA_10635_M8_COPII_common_ERGLA_Sec12p_Sar1p_Sec23p_Sec24p_Erv29p COPII formation, no gene assigned.
- H2O [cytoplasm] + GTP [cytoplasm] + KLMA 10635 M8 COP coated [cytoplasm] → H+ [cytoplasm] + phosphate [cytoplasm] + GDP [cytoplasm] + KLMA 10635 M8[Golgi] [Golgi]. KLMA_10635_M8_COPII_common_ERGLA_Ypt1p_Uso1p_bug1p_Bet3p_Bet5p_Trs20p_Trs23p_Trs31p_Trs33p COPII fusion, no gene assigned.
- 14 H2O[endoplasmic reticulum] + 14 ATP [endoplasmic reticulum] + KLMA_10635_M9 [endoplasmic reticulum] → 14 H+[endoplasmic reticulum] + 14 phosphate [endoplasmic reticulum] + 14 ADP [endoplasmic reticulum] + KLMA_10635_M9_misf [endoplasmic reticulum]. KLMA 10635 M9 ERAD misfold sec Kar2p complex, no gene assigned.
- 6 Glucose(3)Mannose(9)GlucoseNAc(2)-PP-dolichol [endoplasmic reticulum] + KLMA_10649 [endoplasmic reticulum] → 6 dolichyl phosphate[endoplasmic reticulum] + KLMA_10649_G3M9 [endoplasmic reticulum]. KLMA_10649_ERNG_NG_OSTC_complex ER N-glycosylation, no gene assigned.
- 6 H2O[endoplasmic reticulum] + KLMA_10649_G3M9 [endoplasmic reticulum] → 6 D-glucose[endoplasmic reticulum] + KLMA_10649_G2M9 [endoplasmic reticulum]. KLMA_10649_ERNG_FLI_NG_Cwh41p_complex ER Glycan trimming I, no gene assigned.
- 6 H2O[endoplasmic reticulum] + KLMA_10649_G2M9 [endoplasmic reticulum] → 6 D-glucose[endoplasmic reticulum] + KLMA_10649_G1M9 [endoplasmic reticulum]. KLMA_10649_ERNG_FLII_NG_Rot2p_complex ER Glycan trimming II, no gene assigned.
- 6 H2O[endoplasmic reticulum] + KLMA_10649_G1M9 [endoplasmic reticulum] → 6 D-glucose[endoplasmic reticulum] + KLMA_10649_M9 [endoplasmic reticulum]. KLMA_10649_ERNG_FLIII_NG_Rot2p_complex ER Glycan trimming III, no gene assigned.
- 6 H2O[endoplasmic reticulum] + KLMA_10649_M9 [endoplasmic reticulum] → 6 D-mannose [endoplasmic reticulum] + KLMA_10649_M8 [endoplasmic reticulum]. KLMA_10649_ERNG_FLIV_NG_Mns1p_complex ER demanosylation I, no gene assigned.
- H2O[endoplasmic reticulum] + GTP [endoplasmic reticulum] + KLMA_10649_M8 [endoplasmic reticulum] → H+[endoplasmic reticulum] + GDP [endoplasmic reticulum] + phosphate [endoplasmic reticulum] + KLMA_10649_M8_COP_coated [endoplasmic reticulum]. KLMA_10649_M8_COPII_TransM_ERGL1B_sec_Sec12p_Sar1p_Sec23p_Sec24p_Bet1p_Bos1p_complex Pre budding complex forming for soluble proteins, no gene assigned.
- KLMA_10649_M8_COP_coated [endoplasmic reticulum] → KLMA 10649 M8 COP coated [cytoplasm]. KLMA_10649_M8_COPII_common_ERGLA_Sec12p_Sar1p_Sec23p_Sec24p_Erv29p COPII formation, no gene assigned.
- H2O [cytoplasm] + GTP [cytoplasm] + KLMA 10649 M8 COP coated [cytoplasm] → H+ [cytoplasm] + phosphate [cytoplasm] + GDP [cytoplasm] + KLMA 10649 M8[Golgi] [Golgi]. KLMA_10649_M8_COPII_common_ERGLA_Ypt1p_Uso1p_bug1p_Bet3p_Bet5p_Trs20p_Trs23p_Trs31p_Trs33p COPII fusion, no gene assigned.
- 14 H2O[endoplasmic reticulum] + 14 ATP [endoplasmic reticulum] + KLMA_10649_M9 [endoplasmic reticulum] → 14 H+[endoplasmic reticulum] + 14 phosphate [endoplasmic reticulum] + 14 ADP [endoplasmic reticulum] + KLMA_10649_M9_misf [endoplasmic reticulum]. KLMA 10649 M9 ERAD misfold sec Kar2p complex, no gene assigned.
- 9 Glucose(3)Mannose(9)GlucoseNAc(2)-PP-dolichol [endoplasmic reticulum] + KLMA_10656 [endoplasmic reticulum] → 9 dolichyl phosphate[endoplasmic reticulum] + KLMA_10656_G3M9 [endoplasmic reticulum]. KLMA_10656_ERNG_NG_OSTC_complex ER N-glycosylation, no gene assigned.
- 9 H2O[endoplasmic reticulum] + KLMA_10656_G3M9 [endoplasmic reticulum] → 9 D-glucose[endoplasmic reticulum] + KLMA_10656_G2M9 [endoplasmic reticulum]. KLMA_10656_ERNG_FLI_NG_Cwh41p_complex ER Glycan trimming I, no gene assigned.
- 9 H2O[endoplasmic reticulum] + KLMA_10656_G2M9 [endoplasmic reticulum] → 9 D-glucose[endoplasmic reticulum] + KLMA_10656_G1M9 [endoplasmic reticulum]. KLMA_10656_ERNG_FLII_NG_Rot2p_complex ER Glycan trimming II, no gene assigned.
- 9 H2O[endoplasmic reticulum] + KLMA_10656_G1M9 [endoplasmic reticulum] → 9 D-glucose[endoplasmic reticulum] + KLMA_10656_M9 [endoplasmic reticulum]. KLMA_10656_ERNG_FLIII_NG_Rot2p_complex ER Glycan trimming III, no gene assigned.
- 9 H2O[endoplasmic reticulum] + KLMA_10656_M9 [endoplasmic reticulum] → 9 D-mannose [endoplasmic reticulum] + KLMA_10656_M8 [endoplasmic reticulum]. KLMA_10656_ERNG_FLIV_NG_Mns1p_complex ER demanosylation I, no gene assigned.
- H2O[endoplasmic reticulum] + GTP [endoplasmic reticulum] + KLMA_10656_M8 [endoplasmic reticulum] → H+[endoplasmic reticulum] + GDP [endoplasmic reticulum] + phosphate [endoplasmic reticulum] + KLMA_10656_M8_COP_coated [endoplasmic reticulum]. KLMA_10656_M8_COPII_TransM_ERGL1B_sec_Sec12p_Sar1p_Sec23p_Sec24p_Bet1p_Bos1p_complex Pre budding complex forming for soluble proteins, no gene assigned.
- KLMA_10656_M8_COP_coated [endoplasmic reticulum] → KLMA 10656 M8 COP coated [cytoplasm]. KLMA_10656_M8_COPII_common_ERGLA_Sec12p_Sar1p_Sec23p_Sec24p_Erv29p COPII formation, no gene assigned.
- H2O [cytoplasm] + GTP [cytoplasm] + KLMA 10656 M8 COP coated [cytoplasm] → H+ [cytoplasm] + phosphate [cytoplasm] + GDP [cytoplasm] + KLMA 10656 M8[Golgi] [Golgi]. KLMA_10656_M8_COPII_common_ERGLA_Ypt1p_Uso1p_bug1p_Bet3p_Bet5p_Trs20p_Trs23p_Trs31p_Trs33p COPII fusion, no gene assigned.
- 29 H2O[endoplasmic reticulum] + 29 ATP [endoplasmic reticulum] + KLMA_10656_M9 [endoplasmic reticulum] → 29 H+[endoplasmic reticulum] + 29 phosphate [endoplasmic reticulum] + 29 ADP [endoplasmic reticulum] + KLMA_10656_M9_misf [endoplasmic reticulum]. KLMA 10656 M9 ERAD misfold sec Kar2p complex, no gene assigned.
- Glucose(3)Mannose(9)GlucoseNAc(2)-PP-dolichol [endoplasmic reticulum] + KLMA_10658_OG_M1 [endoplasmic reticulum] → dolichyl phosphate[endoplasmic reticulum] + KLMA_10658_OG_M1_G3M9 [endoplasmic reticulum]. KLMA_10658_OG_M1_ERNG_NG_OSTC_complex ER N-glycosylation, no gene assigned.
- H2O[endoplasmic reticulum] + KLMA_10658_OG_M1_G3M9 [endoplasmic reticulum] → D-glucose[endoplasmic reticulum] + KLMA_10658_OG_M1_G2M9 [endoplasmic reticulum]. KLMA_10658_OG_M1_ERNG_FLI_NG_Cwh41p_complex ER Glycan trimming I, no gene assigned.
- H2O[endoplasmic reticulum] + KLMA_10658_OG_M1_G2M9 [endoplasmic reticulum] → D-glucose[endoplasmic reticulum] + KLMA_10658_OG_M1_G1M9 [endoplasmic reticulum]. KLMA_10658_OG_M1_ERNG_FLII_NG_Rot2p_complex ER Glycan trimming II, no gene assigned.
- H2O[endoplasmic reticulum] + KLMA_10658_OG_M1_G1M9 [endoplasmic reticulum] → D-glucose[endoplasmic reticulum] + KLMA_10658_OG_M1_M9 [endoplasmic reticulum]. KLMA_10658_OG_M1_ERNG_FLIII_NG_Rot2p_complex ER Glycan trimming III, no gene assigned.
- H2O[endoplasmic reticulum] + KLMA_10658_OG_M1_M9 [endoplasmic reticulum] → D-mannose [endoplasmic reticulum] + KLMA_10658_OG_M1_M8 [endoplasmic reticulum]. KLMA_10658_OG_M1_ERNG_FLIV_NG_Mns1p_complex ER demanosylation I, no gene assigned.
- H2O[endoplasmic reticulum] + GTP [endoplasmic reticulum] + KLMA_10658_OG_M1_M8 [endoplasmic reticulum] → H+[endoplasmic reticulum] + GDP [endoplasmic reticulum] + phosphate [endoplasmic reticulum] + KLMA_10658_OG_M1_M8_COP_coated [endoplasmic reticulum]. KLMA_10658_OG_M1_M8_COPII_TransM_ERGL1B_sec_Sec12p_Sar1p_Sec23p_Sec24p_Bet1p_Bos1p_complex Pre budding complex forming for soluble proteins, no gene assigned.
- KLMA_10658_OG_M1_M8_COP_coated [endoplasmic reticulum] → KLMA 10658 OG M1 M8 COP coated [cytoplasm]. KLMA_10658_OG_M1_M8_COPII_common_ERGLA_Sec12p_Sar1p_Sec23p_Sec24p_Erv29p COPII formation, no gene assigned.